A KEGG organism pathway
Organism: Mirounga angustirostris (Northern elephant seal) (Eukaryotes > Animals > Mammals > Carnivora)
Projected from a reference pathway through KEGG orthologs, so not all of it need apply to this organism.
Only part of this genome's gene assignments is listed here. (part 4 of 10)

## Reaction sequence 64 (genes listed for only part of it)
10. 4alpha-Methylzymosterol <=> 4alpha-Carboxy-5alpha-cholesta-8,24-dien-3beta-ol. 4alpha-Methylzymosterol + 6 Ferrocytochrome b5 + 3 Oxygen + 6 H+ <=> 4alpha-Carboxy-5alpha-cholesta-8,24-dien-3beta-ol + 6 Ferricytochrome b5 + 4 H2O (R12403, EC 1.14.18.9). Catalysed by methylsterol monooxygenase: MSMO1, 123862451.
11. 4alpha-Carboxy-5alpha-cholesta-8,24-dien-3beta-ol <=> Zymosterone. 4alpha-Carboxy-5alpha-cholesta-8,24-dien-3beta-ol + NADP+ <=> Zymosterone + NADPH + H+ + CO2 (R12404, EC 1.1.1.170). Catalysed by sterol-4alpha-carboxylate 3-dehydrogenase (decarboxylating): NSDHL.
12. Zymosterone <=> Zymosterol. Reaction R12405.
13. Zymosterol <=> 5alpha-Cholest-8-en-3beta-ol. Zymosterol + NADPH + H+ <=> 5alpha-Cholest-8-en-3beta-ol + NADP+ (R07498, EC 1.3.1.72). Catalysed by Delta24-sterol reductase: DHCR24 (123859570).
14. 5alpha-Cholest-8-en-3beta-ol <=> Lathosterol. Lathosterol <=> 5alpha-Cholest-8-en-3beta-ol (R03353, EC 5.3.3.5). Catalysed by cholestenol Delta-isomerase: EBP (123846147).
15. Lathosterol <=> 7-Dehydrocholesterol. Lathosterol + 2 Ferrocytochrome b5 + Oxygen + 2 H+ <=> 7-Dehydrocholesterol + 2 Ferricytochrome b5 + 2 H2O (R07215, EC 1.14.19.20). Catalysed by Delta7-sterol 5-desaturase: SC5D (123857720).
16. 7-Dehydrocholesterol <=> Cholesterol. Reaction R01451 or R01456.

## Reaction sequence 65 (genes listed for only part of it)
1. D-Ribulose 1,5-bisphosphate <=> 2-Phosphoglycolate + 3-Phospho-D-glycerate. Reaction R03140.
2. 2-Phosphoglycolate <=> Glycolate. 2-Phosphoglycolate + H2O <=> Glycolate + Orthophosphate (R01334, EC 3.1.3.18). Catalysed by phosphoglycolate phosphatase: PGP (123844366).
3. Glycolate + Oxygen <=> Glyoxylate + Hydrogen peroxide (R00475, EC 1.1.3.15). Catalysed by (S)-2-hydroxy-acid oxidase: HAO1 (123851563), HAO2 (123858256).
4. Hydrogen peroxide => Oxygen. 2 Hydrogen peroxide <=> Oxygen + 2 H2O (R00009, EC 1.11.1.6). Catalysed by catalase: CAT (123857241).
5. From the product of step 3: Glyoxylate + L-Glutamate <=> 2-Oxoglutarate + Glycine. Glycine + 2-Oxoglutarate <=> Glyoxylate + L-Glutamate (R00372, EC 2.6.1.44). Catalysed by alanine-glyoxylate transaminase / (R)-3-amino-2-methylpropionate-pyruvate transaminase: AGXT2 (123853427); alanine-glyoxylate transaminase / serine-glyoxylate transaminase / serine-pyruvate transaminase: AGXT (123838261).
Alternative to step 5: Glyoxylate <=> Glycine. L-Alanine + Glyoxylate <=> Pyruvate + Glycine (R00369, EC 2.6.1.44). Catalysed by alanine-glyoxylate transaminase / (R)-3-amino-2-methylpropionate-pyruvate transaminase: AGXT2; alanine-glyoxylate transaminase / serine-glyoxylate transaminase / serine-pyruvate transaminase: AGXT.
6. Glycine <=> L-Serine. 5,10-Methylenetetrahydrofolate + Glycine + H2O <=> Tetrahydrofolate + L-Serine (R00945, EC 2.1.2.1). Catalysed by glycine hydroxymethyltransferase: SHMT2 (123843606), SHMT1 (123854464).
7. L-Serine + Glyoxylate <=> Hydroxypyruvate + Glycine (R00588, EC 2.6.1.45). Catalysed by alanine-glyoxylate transaminase / serine-glyoxylate transaminase / serine-pyruvate transaminase: AGXT.
8. Hydroxypyruvate <=> D-Glycerate. D-Glycerate + NAD+ <=> Hydroxypyruvate + NADH + H+ (R01388, EC 1.1.1.81). Catalysed by glyoxylate/hydroxypyruvate reductase: GRHPR (123849795). Alternatively: D-Glycerate + NADP+ <=> Hydroxypyruvate + NADPH + H+ (R01392, EC 1.1.1.79, 1.1.1.81). Catalysed by glyoxylate/hydroxypyruvate reductase: GRHPR.
9. D-Glycerate <=> 3-Phospho-D-glycerate. Reaction R01514.
10. From the product of step 7: Glycine <=> Ammonia. Glycine + Tetrahydrofolate + NAD+ <=> 5,10-Methylenetetrahydrofolate + Ammonia + CO2 + NADH + H+ (R01221, EC 1.4.1.27). Catalysed by dihydrolipoyl dehydrogenase: DLD; glycine cleavage system T protein (aminomethyltransferase): AMT (123833798); glycine cleavage system H protein: 123840967, GCSH (123855229).

## Reaction sequence 66 (genes listed for only part of it)
1. Dolichyl phosphate D-mannose + [Protein]-L-serine <=> (Man)1 (Ser/Thr)1. Dolichyl phosphate D-mannose + [Protein]-L-serine <=> Dolichyl phosphate + G13027 (R07620, EC 2.4.1.109). Catalysed by dolichyl-phosphate-mannose-protein mannosyltransferase: POMT1 (123850095), POMT2 (123861819).
2. (Man)1 (Ser/Thr)1 <=> (GlcNAc)1 (Man)1 (Ser/Thr)1. UDP-N-acetyl-D-glucosamine + G13027 <=> UDP + G13087 (R11407, EC 2.4.1.312). Catalysed by protein O-mannose beta-1,4-N-acetylglucosaminyltransferase: POMGNT2 (123863895).
3. (GlcNAc)1 (Man)1 (Ser/Thr)1 <=> O-mannose core M3. G13087 + UDP-N-acetyl-D-galactosamine <=> O-mannose core M3 + UDP (R12292, EC 2.4.1.313). Catalysed by beta-1,3-N-acetylgalactosaminyltransferase 2: B3GALNT2 (123846399).
4. O-mannose core M3 <=> Phospho-core M3. O-mannose core M3 + ATP <=> Phospho-core M3 + ADP (R12293, EC 2.7.1.183). Catalysed by glycoprotein-mannosyl O6-kinase: POMK (123847992).
5. New starting compound: CTP + D-Ribitol 5-phosphate <=> CDP-ribitol. Reaction R02921.
6. CDP-ribitol + Phospho-core M3 <=> (GalNAc)1 (GlcNAc)1 (Man)1 (Rib-ol)1 (P)2 (Ser/Thr)1. Phospho-core M3 + CDP-ribitol <=> G13093 + CMP (R12294, EC 2.7.8.-). Catalysed by fukutin: FKTN (123849869).
7. (GalNAc)1 (GlcNAc)1 (Man)1 (Rib-ol)1 (P)2 (Ser/Thr)1 <=> (GalNAc)1 (GlcNAc)1 (Man)1 (Rib-ol)2 (P)3 (Ser/Thr)1. G13093 + CDP-ribitol <=> G13094 + CMP (R12295, EC 2.7.8.-). Catalysed by fukutin-related protein: FKRP (123855794).
8. (GalNAc)1 (GlcNAc)1 (Man)1 (Rib-ol)2 (P)3 (Ser/Thr)1 <=> (GalNAc)1 (GlcNAc)1 (Man)1 (Rib-ol)2 (Xyl)1 (P)3 (Ser/Thr)1. Reaction R12244.
9. (GalNAc)1 (GlcNAc)1 (Man)1 (Rib-ol)2 (Xyl)1 (P)3 (Ser/Thr)1 <=> (GalNAc)1 (GlcA)1 (GlcNAc)1 (Man)1 (Rib-ol)2 (Xyl)1 (P)3 (Ser/Thr)1. G13095 + UDP-D-glucuronate <=> G13096 + UDP (R12296, EC 2.4.1.-). Catalysed by beta-1,4-glucuronyltransferase 1: B4GAT1 (123856920).
10. (GalNAc)1 (GlcA)1 (GlcNAc)1 (Man)1 (Rib-ol)2 (Xyl)1 (P)3 (Ser/Thr)1 <=> (GalNAc)1 (GlcA)1 (GlcNAc)1 (Man)1 (Rib-ol)2 (Xyl)2 (P)3 (Ser/Thr)1. G13096 + UDP-D-xylose <=> G13097 + UDP (R12297, EC 2.4.2.-). Catalysed by glycosyltransferase-like protein LARGE: LARGE1 (123843316), LARGE2 (123857195).
11. (GalNAc)1 (GlcA)1 (GlcNAc)1 (Man)1 (Rib-ol)2 (Xyl)2 (P)3 (Ser/Thr)1 <=> (GalNAc)1 (GlcA)2 (GlcNAc)1 (Man)1 (Rib-ol)2 (Xyl)2 (P)3 (Ser/Thr)1. G13097 + UDP-D-glucuronate <=> G13098 + UDP (R12298, EC 2.4.1.-). Catalysed by glycosyltransferase-like protein LARGE: LARGE1, LARGE2.

## Reaction sequence 67 (genes listed for only part of it)
1. 1-Phosphatidyl-D-myo-inositol <=> (GlcNAc)1 (Ino-P)1. UDP-N-acetyl-D-glucosamine + 1-Phosphatidyl-D-myo-inositol <=> UDP + G00143 (R05916, EC 2.4.1.198). Catalysed by phosphatidylinositol N-acetylglucosaminyltransferase subunit A: PIGA (123844463); phosphatidylinositol N-acetylglucosaminyltransferase subunit H: PIGH (123861709); phosphatidylinositol N-acetylglucosaminyltransferase subunit C: PIGC (123846236); phosphatidylinositol N-acetylglucosaminyltransferase subunit Q: PIGQ (123844296); phosphatidylinositol N-acetylglucosaminyltransferase subunit P: 123858303; dolichol phosphate-mannose biosynthesis regulatory protein: DPM2 (123850030); phosphatidylinositol N-acetylglucosaminyltransferase subunit Y: 123834706, 123845609.
2. (GlcNAc)1 (Ino-P)1 <=> (GlcN)1 (Ino-P)1. G00143 + H2O <=> G00144 + Acetate (R05917, EC 3.5.1.89). Catalysed by N-acetylglucosaminylphosphatidylinositol deacetylase: PIGL (123854485).
3. (GlcN)1 (Ino-P)1 <=> (GlcN)1 (Ino(acyl)-P)1. Reaction R05918.
4. (GlcN)1 (Ino(acyl)-P)1 <=> (GlcN)1 (Ino(acyl)-P)1 (Man)1. Dolichyl phosphate D-mannose + G00145 <=> Dolichyl phosphate + G00146 (R05919, EC 2.4.1.-). Catalysed by GPI mannosyltransferase 1 subunit M: PIGM (123845302); GPI mannosyltransferase 1 subunit X: PIGX (123862859).
5. (GlcN)1 (Ino(acyl)-P)1 (Man)1 <=> (GlcN)1 (Ino(acyl)-P)1 (Man)2. G00146 + Dolichyl phosphate D-mannose <=> G13128 + Dolichyl phosphate (R12350, EC 2.4.1.-). Catalysed by GPI mannosyltransferase 2: PIGV (123859914).
6. (GlcN)1 (Ino(acyl)-P)1 (Man)2 <=> (GlcN)1 (Ino(acyl)-P)1 (Man)2 (EtN)1 (P)1. G13128 + Phosphatidylethanolamine <=> G00148 + 1,2-Diacyl-sn-glycerol (R12351, EC 2.7.-.-). Catalysed by GPI ethanolamine phosphate transferase 1: PIGN (123852543).
7. (GlcN)1 (Ino(acyl)-P)1 (Man)2 (EtN)1 (P)1 <=> (GlcN)1 (Ino(acyl)-P)1 (Man)3 (EtN)1 (P)1. Dolichyl phosphate D-mannose + G00148 <=> Dolichyl phosphate + G00149 (R05922, EC 2.4.1.-). Catalysed by GPI mannosyltransferase 3: PIGB (123861185).
8. (GlcN)1 (Ino(acyl)-P)1 (Man)3 (EtN)1 (P)1 <=> (GlcN)1 (Ino(acyl)-P)1 (Man)3 (EtN)2 (P)2. Phosphatidylethanolamine + G00149 <=> 1,2-Diacyl-sn-glycerol + G13044 (R08107, EC 2.7.-.-). Catalysed by GPI ethanolamine phosphate transferase 2/3 subunit F: PIGF (123851350), 123862469.
9. (GlcN)1 (Ino(acyl)-P)1 (Man)3 (EtN)2 (P)2 <=> (GlcN)1 (Ino(acyl)-P)1 (Man)3 (EtN)3 (P)3. Phosphatidylethanolamine + G13044 <=> 1,2-Diacyl-sn-glycerol + G13152 (R12702, EC 2.7.-.-). Catalysed by GPI ethanolamine phosphate transferase 2/3 subunit F: PIGF, 123862469; ethanolamine phosphate transferase 2 subunit G: PIGG (123848801).

## Reaction sequence 68 (genes listed for only part of it)
1. L-Methionine <=> S-Adenosyl-L-methionine. Reaction R00177 (MAT1A, MAT2A, MAT2B), as in step 1 of reaction sequence 29.
2. S-Adenosyl-L-methionine <=> S-Adenosylmethioninamine. S-Adenosyl-L-methionine + H+ <=> S-Adenosylmethioninamine + CO2 (R00178, EC 4.1.1.50). Catalysed by S-adenosylmethionine decarboxylase: AMD1 (123836350).
3. S-Adenosylmethioninamine <=> 5'-Methylthioadenosine. Reaction R01920.
4. 5'-Methylthioadenosine <=> 5-Methylthio-D-ribose. Reaction R01401.
5. 5-Methylthio-D-ribose <=> S-Methyl-5-thio-D-ribose 1-phosphate. Reaction R04143.
6. S-Methyl-5-thio-D-ribose 1-phosphate <=> S-Methyl-5-thio-D-ribulose 1-phosphate (R04420, EC 5.3.1.23). Catalysed by methylthioribose-1-phosphate isomerase: MRI1 (123834031).
7. S-Methyl-5-thio-D-ribulose 1-phosphate <=> 2,3-Diketo-5-methylthiopentyl-1-phosphate. S-Methyl-5-thio-D-ribulose 1-phosphate <=> 2,3-Diketo-5-methylthiopentyl-1-phosphate + H2O (R07392, EC 4.2.1.109). Catalysed by methylthioribulose-1-phosphate dehydratase: APIP (123857239).
8. 2,3-Diketo-5-methylthiopentyl-1-phosphate <=> 2-Hydroxy-3-keto-5-methylthiopentenyl-1-phosphate. Reaction R07393.
9. 2-Hydroxy-3-keto-5-methylthiopentenyl-1-phosphate <=> 1,2-Dihydroxy-5-(methylthio)pent-1-en-3-one. Reaction R07394.
Alternative to steps 8-9: 2,3-Diketo-5-methylthiopentyl-1-phosphate <=> 1,2-Dihydroxy-5-(methylthio)pent-1-en-3-one. 2,3-Diketo-5-methylthiopentyl-1-phosphate + H2O <=> 1,2-Dihydroxy-5-(methylthio)pent-1-en-3-one + Orthophosphate (R07395, EC 3.1.3.77). Catalysed by enolase-phosphatase E1: ENOPH1 (123848459).
10. 1,2-Dihydroxy-5-(methylthio)pent-1-en-3-one <=> 4-Methylthio-2-oxobutanoic acid. 1,2-Dihydroxy-5-(methylthio)pent-1-en-3-one + Oxygen <=> 4-Methylthio-2-oxobutanoic acid + Formate (R07364, EC 1.13.11.54). Catalysed by 1,2-dihydroxy-3-keto-5-methylthiopentene dioxygenase: ADI1 (123850795).
11. 4-Methylthio-2-oxobutanoic acid <=> L-Methionine. 4-Methylthio-2-oxobutanoic acid + L-Glutamate <=> L-Methionine + 2-Oxoglutarate (R07396, EC 2.6.1.5). Catalysed by tyrosine aminotransferase: TAT (123854945).

## Reaction sequence 69 (genes listed for only part of it)
1. AMP <=> IMP. Reaction R00181.
2. IMP <=> Inosine. IMP + H2O <=> Inosine + Orthophosphate (R01126, EC 3.1.3.5). Catalysed by 5'-nucleotidase: NT5DC4 (123842411), NT5C2 (123846819), NT5C1B (123850843), NT5M (123853575), NT5C (123853782), NT5C1A (123859757); 5'-nucleotidase: NT5E (123837910).
3. From the substrate of step 1: AMP <=> Adenosine. AMP + H2O <=> Adenosine + Orthophosphate (R00183, EC 3.1.3.5). Catalysed by 5'-nucleotidase: NT5DC4, NT5C2, NT5C1B, NT5M, NT5C, NT5C1A; 5'-nucleotidase: NT5E.
4. Adenosine <=> Inosine. Adenosine + H2O <=> Inosine + Ammonia (R01560, EC 3.5.4.4). Catalysed by adenosine deaminase: ADA (123851807).
5. Inosine <=> Hypoxanthine. Reaction R01863.
6. Hypoxanthine <=> Xanthine. Hypoxanthine + NAD+ + H2O <=> Xanthine + NADH + H+ (R01768, EC 1.17.1.4). Catalysed by xanthine dehydrogenase/oxidase: XDH (123840773). Alternatively: Hypoxanthine + Oxygen + H2O <=> Xanthine + Hydrogen peroxide (R01769, EC 1.17.3.2). Catalysed by xanthine dehydrogenase/oxidase: XDH.
7. Xanthine <=> Urate. Xanthine + NAD+ + H2O <=> Urate + NADH + H+ (R02103, EC 1.17.1.4). Catalysed by xanthine dehydrogenase/oxidase: XDH. Alternatively: Xanthine + H2O + Oxygen <=> Urate + Hydrogen peroxide (R02107, EC 1.17.3.2). Catalysed by xanthine dehydrogenase/oxidase: XDH.

## Reaction sequence 70 (genes listed for only part of it)
1. Propanoyl-CoA <=> Propenoyl-CoA. Electron-transferring flavoprotein + Propanoyl-CoA <=> Reduced electron-transferring flavoprotein + Propenoyl-CoA (R04432, EC 1.3.8.1). Catalysed by butyryl-CoA dehydrogenase: ACADS. Alternatively: Propanoyl-CoA + Oxygen <=> Propenoyl-CoA + Hydrogen peroxide (R12356, EC 1.3.3.6). Catalysed by acyl-CoA oxidase: ACOX3, ACOX1.
2. Propenoyl-CoA <=> 3-Hydroxypropionyl-CoA. 3-Hydroxypropionyl-CoA <=> Propenoyl-CoA + H2O (R03045, EC 4.2.1.17). Catalysed by enoyl-CoA hydratase: ECHS1; enoyl-CoA hydratase / 3-hydroxyacyl-CoA dehydrogenase / 3,2-trans-enoyl-CoA isomerase: EHHADH; enoyl-CoA hydratase / long-chain 3-hydroxyacyl-CoA dehydrogenase: HADHA.
3. 3-Hydroxypropionyl-CoA <=> 3-Hydroxypropanoate. 3-Hydroxypropanoate + CoA <=> 3-Hydroxypropionyl-CoA + H2O (R03158, EC 3.1.2.4). Catalysed by 3-hydroxyisobutyryl-CoA hydrolase: HIBCH (123839016).
4. 3-Hydroxypropanoate <=> 3-Oxopropanoate. Reaction R01608.
5. 3-Oxopropanoate <=> Acetyl-CoA. 3-Oxopropanoate + CoA + NAD+ <=> Acetyl-CoA + CO2 + NADH + H+ (R00705, EC 1.2.1.18, 1.2.1.27). Catalysed by malonate-semialdehyde dehydrogenase (acetylating) / methylmalonate-semialdehyde dehydrogenase: ALDH6A1 (123861778). Alternatively: 3-Oxopropanoate + CoA + NADP+ <=> Acetyl-CoA + CO2 + NADPH + H+ (R00706, EC 1.2.1.18). Catalysed by malonate-semialdehyde dehydrogenase (acetylating) / methylmalonate-semialdehyde dehydrogenase: ALDH6A1.

## Reaction sequence 71 (genes listed for only part of it)
1. Xanthine <=> Urate. Reaction R02103 (XDH), as in step 7 of reaction sequence 69. Alternatively: Reaction R02107 (XDH), as in step 7 of reaction sequence 69.
2. Urate <=> 5-Hydroxyisourate. Urate + Oxygen + H2O <=> 5-Hydroxyisourate + Hydrogen peroxide (R02106, EC 1.7.3.3). Catalysed by urate oxidase: 123860322.
3. 5-Hydroxyisourate <=> 5-Hydroxy-2-oxo-4-ureido-2,5-dihydro-1H-imidazole-5-carboxylate. 5-Hydroxyisourate + H2O <=> 5-Hydroxy-2-oxo-4-ureido-2,5-dihydro-1H-imidazole-5-carboxylate (R06601, EC 3.5.2.17). Catalysed by 5-hydroxyisourate hydrolase: 123855139.
4. 5-Hydroxy-2-oxo-4-ureido-2,5-dihydro-1H-imidazole-5-carboxylate <=> (S)-Allantoin. 5-Hydroxy-2-oxo-4-ureido-2,5-dihydro-1H-imidazole-5-carboxylate <=> (S)-Allantoin + CO2 (R06604, EC 4.1.1.97). Catalysed by 2-oxo-4-hydroxy-4-carboxy-5-ureidoimidazoline decarboxylase: URAD (123839187).
5. (S)-Allantoin <=> Allantoate. Reaction R02425.
6. Allantoate <=> Urea. Allantoate + H2O <=> (S)-Ureidoglycolate + Urea (R02422, EC 3.5.3.4). Catalysed by allantoicase: ALLC (123850699).

## Reaction sequence 72 (genes listed for only part of it)
1. Cholesterol <=> 20alpha-Hydroxycholesterol. Cholesterol + Oxygen + 2 H+ + 2 Reduced adrenal ferredoxin <=> 20alpha-Hydroxycholesterol + H2O + 2 Oxidized adrenal ferredoxin (R01454, EC 1.14.15.6). Catalysed by cholesterol monooxygenase (side-chain-cleaving): 123862301.
2. 20alpha-Hydroxycholesterol <=> 20alpha,22beta-Dihydroxycholesterol. 20alpha-Hydroxycholesterol + Oxygen + 2 Reduced adrenal ferredoxin + 2 H+ <=> 20alpha,22beta-Dihydroxycholesterol + H2O + 2 Oxidized adrenal ferredoxin (R04854, EC 1.14.15.6). Catalysed by cholesterol monooxygenase (side-chain-cleaving): 123862301.
3. From the substrate of step 1: Cholesterol <=> 22(R)-Hydroxycholesterol. Cholesterol + Oxygen + 2 Reduced adrenal ferredoxin + 2 H+ <=> 22(R)-Hydroxycholesterol + H2O + 2 Oxidized adrenal ferredoxin (R02723, EC 1.14.15.6). Catalysed by cholesterol monooxygenase (side-chain-cleaving): 123862301.
4. 22(R)-Hydroxycholesterol <=> 20alpha,22beta-Dihydroxycholesterol. 22(R)-Hydroxycholesterol + Oxygen + 2 Reduced adrenal ferredoxin + 2 H+ <=> 20alpha,22beta-Dihydroxycholesterol + H2O + 2 Oxidized adrenal ferredoxin (R04855, EC 1.14.15.6). Catalysed by cholesterol monooxygenase (side-chain-cleaving): 123862301.
5. 20alpha,22beta-Dihydroxycholesterol <=> Pregnenolone. 20alpha,22beta-Dihydroxycholesterol + Oxygen + 2 Reduced adrenal ferredoxin + 2 H+ <=> 4-Methylpentanal + Pregnenolone + 2 H2O + 2 Oxidized adrenal ferredoxin (R03933, EC 1.14.15.6). Catalysed by cholesterol monooxygenase (side-chain-cleaving): 123862301.
6. Pregnenolone <=> Progesterone. Reaction R02216.

## Reaction sequence 73 (genes listed for only part of it)
1. L-Tyrosine <=> 3-(4-Hydroxyphenyl)pyruvate. L-Tyrosine + 2-Oxoglutarate <=> 3-(4-Hydroxyphenyl)pyruvate + L-Glutamate (R00734, EC 2.6.1.1, 2.6.1.5). Catalysed by tyrosine aminotransferase: TAT; aspartate aminotransferase, mitochondrial: GOT2 (123855401). Alternatively: L-Tyrosine + H2O + Oxygen <=> 3-(4-Hydroxyphenyl)pyruvate + Ammonia + Hydrogen peroxide (R00729, EC 1.4.3.2). Catalysed by L-amino-acid oxidase: IL4I1 (123855888), 123860395.
2. 3-(4-Hydroxyphenyl)pyruvate <=> Homogentisate. Reaction R02521.
3. Homogentisate <=> 4-Maleylacetoacetate. Homogentisate + Oxygen <=> 4-Maleylacetoacetate (R02519, EC 1.13.11.5). Catalysed by homogentisate 1,2-dioxygenase: HGD (123862844).
4. 4-Maleylacetoacetate <=> 4-Fumarylacetoacetate (R03181, EC 5.2.1.2). Catalysed by maleylacetoacetate isomerase: GSTZ1 (123861821).
5. 4-Fumarylacetoacetate <=> Acetoacetate + Fumarate. Acetoacetate + Fumarate <=> 4-Fumarylacetoacetate + H2O (R01364, EC 3.7.1.2). Catalysed by fumarylacetoacetase: FAH (123860821).

## Reaction sequence 74
1. Pantothenate <=> D-4'-Phosphopantothenate. ATP + Pantothenate <=> ADP + D-4'-Phosphopantothenate (R03018, EC 2.7.1.33). Catalysed by type II pantothenate kinase: PANK1 (123847098), PANK2 (123851586), PANK3 (123861986).
2. D-4'-Phosphopantothenate <=> (R)-4'-Phosphopantothenoyl-L-cysteine. ATP + D-4'-Phosphopantothenate + L-Cysteine <=> AMP + Diphosphate + (R)-4'-Phosphopantothenoyl-L-cysteine (R04230, EC 6.3.2.51). Catalysed by phosphopantothenate---cysteine ligase (ATP): PPCS (123859728).
3. (R)-4'-Phosphopantothenoyl-L-cysteine <=> Pantetheine 4'-phosphate. (R)-4'-Phosphopantothenoyl-L-cysteine <=> Pantetheine 4'-phosphate + CO2 (R03269, EC 4.1.1.36). Catalysed by phosphopantothenoylcysteine decarboxylase: PPCDC (123861003).
4. Pantetheine 4'-phosphate <=> Dephospho-CoA. ATP + Pantetheine 4'-phosphate <=> Diphosphate + Dephospho-CoA (R03035, EC 2.7.7.3). Catalysed by phosphopantetheine adenylyltransferase / dephospho-CoA kinase: COASY (123853979).
5. Dephospho-CoA <=> CoA. ATP + Dephospho-CoA <=> ADP + CoA (R00130, EC 2.7.1.24). Catalysed by phosphopantetheine adenylyltransferase / dephospho-CoA kinase: COASY.

## Reaction sequence 75 (genes listed for only part of it)
1. Acetyl-CoA <=> Acetoacetyl-CoA. Reaction R00238 (ACAT2, ACAT1, ACAA2, 123840617, HADHB, ACAA1), as in step 28 of reaction sequence 2.
2. Acetoacetyl-CoA + Acetyl-CoA <=> (S)-3-Hydroxy-3-methylglutaryl-CoA. (S)-3-Hydroxy-3-methylglutaryl-CoA + CoA <=> Acetyl-CoA + H2O + Acetoacetyl-CoA (R01978, EC 2.3.3.10). Catalysed by hydroxymethylglutaryl-CoA synthase: HMGCS2 (123859200), HMGCS1 (123863838).
3. (S)-3-Hydroxy-3-methylglutaryl-CoA <=> (R)-Mevalonate. (R)-Mevalonate + CoA + 2 NADP+ <=> (S)-3-Hydroxy-3-methylglutaryl-CoA + 2 NADPH + 2 H+ (R02082, EC 1.1.1.34). Catalysed by hydroxymethylglutaryl-CoA reductase (NADPH): HMGCR (123859085).
4. (R)-Mevalonate <=> (R)-5-Phosphomevalonate. ATP + (R)-Mevalonate <=> ADP + (R)-5-Phosphomevalonate (R02245, EC 2.7.1.36). Catalysed by mevalonate kinase: MVK (123852990).
5. (R)-5-Phosphomevalonate <=> (R)-5-Diphosphomevalonate. ATP + (R)-5-Phosphomevalonate <=> ADP + (R)-5-Diphosphomevalonate (R03245, EC 2.7.4.2). Catalysed by phosphomevalonate kinase: PMVK (123845748).
6. (R)-5-Diphosphomevalonate <=> Isopentenyl diphosphate. Reaction R01121.
7. Isopentenyl diphosphate <=> Dimethylallyl diphosphate. Reaction R01123.

## Reaction sequence 76 (genes listed for only part of it)
1. Ammonia <=> L-Glutamine. ATP + L-Glutamate + Ammonia <=> ADP + Orthophosphate + L-Glutamine (R00253, EC 6.3.1.2). Catalysed by glutamine synthetase: GLUL (123846145).
2. L-Glutamine <=> Carbamoyl phosphate. 2 ATP + L-Glutamine + HCO3- + H2O <=> 2 ADP + Orthophosphate + L-Glutamate + Carbamoyl phosphate (R00575, EC 6.3.5.5). Catalysed by carbamoyl-phosphate synthase / aspartate carbamoyltransferase / dihydroorotase: CAD (123850913).
3. Carbamoyl phosphate <=> L-Citrulline. Reaction R01398 (OTC), as in step 2 of reaction sequence 18.
4. L-Citrulline <=> N-(L-Arginino)succinate. Reaction R01954 (ASS1), as in step 3 of reaction sequence 18.
5. N-(L-Arginino)succinate <=> L-Arginine. Reaction R01086 (ASL), as in step 4 of reaction sequence 18.
6. L-Arginine <=> CO2 + Ammonia. Reaction R13308.

## Reaction sequence 77 (genes listed for only part of it)
1. Uracil <=> 5,6-Dihydrouracil. 5,6-Dihydrouracil + NADP+ <=> Uracil + NADPH + H+ (R00978, EC 1.3.1.2). Catalysed by dihydropyrimidine dehydrogenase (NADP+): DPYD (123859354).
2. 5,6-Dihydrouracil <=> 3-Ureidopropionate. Reaction R02269.
3. 3-Ureidopropionate <=> beta-Alanine. 3-Ureidopropionate + H2O <=> beta-Alanine + CO2 + Ammonia (R00905, EC 3.5.1.6). Catalysed by beta-ureidopropionase: UPB1 (123852872).
4. New starting compound: Thymine <=> (R)-5,6-Dihydrothymine. (R)-5,6-Dihydrothymine + NADP+ <=> Thymine + NADPH + H+ (R01415, EC 1.3.1.2). Catalysed by dihydropyrimidine dehydrogenase (NADP+): DPYD.
5. (R)-5,6-Dihydrothymine <=> (R)-3-Ureidoisobutyrate. Reaction R03055.
6. (R)-3-Ureidoisobutyrate <=> (R)-3-Amino-2-methylpropanoate. (R)-3-Ureidoisobutyrate + H2O <=> (R)-3-Amino-2-methylpropanoate + CO2 + Ammonia (R04666, EC 3.5.1.6). Catalysed by beta-ureidopropionase: UPB1.

## Reaction sequence 78 (genes listed for only part of it)
1. (6Z,9Z,12Z,15Z,18Z,21Z)-Tetracosahexaenoyl-CoA => (2E,6Z,9Z,12Z,15Z,18Z,21Z)-Tetracosaheptaenoyl-CoA. (6Z,9Z,12Z,15Z,18Z,21Z)-Tetracosahexaenoyl-CoA + Oxygen <=> (2E,6Z,9Z,12Z,15Z,18Z,21Z)-Tetracosaheptaenoyl-CoA + Hydrogen peroxide (R07934, EC 1.3.3.6). Catalysed by acyl-CoA oxidase: ACOX3, ACOX1.
2. (2E,6Z,9Z,12Z,15Z,18Z,21Z)-Tetracosaheptaenoyl-CoA => (3R,6Z,9Z,12Z,15Z,18Z,21Z)-3-Hydroxytetracosahexaenoyl-CoA. Reaction R07935.
3. (3R,6Z,9Z,12Z,15Z,18Z,21Z)-3-Hydroxytetracosahexaenoyl-CoA => (6Z,9Z,12Z,15Z,18Z,21Z)-3-Oxotetracosahexaenoyl-CoA. Reaction R07936.
4. (6Z,9Z,12Z,15Z,18Z,21Z)-3-Oxotetracosahexaenoyl-CoA => (4Z,7Z,10Z,13Z,16Z,19Z)-Docosahexaenoyl-CoA. (4Z,7Z,10Z,13Z,16Z,19Z)-Docosahexaenoyl-CoA + Acetyl-CoA <=> CoA + (6Z,9Z,12Z,15Z,18Z,21Z)-3-Oxotetracosahexaenoyl-CoA (R07937, EC 2.3.1.16, 2.3.1.176). Catalysed by acetyl-CoA acyltransferase 1: ACAA1; sterol carrier protein 2: SCP2.
5. New starting compound: (6Z,9Z,12Z,15Z,18Z)-Tetracosapentaenoyl-CoA => (2E,6Z,9Z,12Z,15Z,18Z)-Tetracosahexaenoyl-CoA. (6Z,9Z,12Z,15Z,18Z)-Tetracosapentaenoyl-CoA + Oxygen <=> (2E,6Z,9Z,12Z,15Z,18Z)-Tetracosahexaenoyl-CoA + Hydrogen peroxide (R07950, EC 1.3.3.6). Catalysed by acyl-CoA oxidase: ACOX3, ACOX1.
6. (2E,6Z,9Z,12Z,15Z,18Z)-Tetracosahexaenoyl-CoA => (3R,6Z,9Z,12Z,15Z,18Z)-3-Hydroxytetracosapentaenoyl-CoA. Reaction R07951.
7. (3R,6Z,9Z,12Z,15Z,18Z)-3-Hydroxytetracosapentaenoyl-CoA => (6Z,9Z,12Z,15Z,18Z)-3-Oxotetracosapentaenoyl-CoA. Reaction R07952.
8. (6Z,9Z,12Z,15Z,18Z)-3-Oxotetracosapentaenoyl-CoA => (4Z,7Z,10Z,13Z,16Z)-Docosapentaenoyl-CoA. (4Z,7Z,10Z,13Z,16Z)-Docosapentaenoyl-CoA + Acetyl-CoA <=> CoA + (6Z,9Z,12Z,15Z,18Z)-3-Oxotetracosapentaenoyl-CoA (R07953, EC 2.3.1.16, 2.3.1.176). Catalysed by acetyl-CoA acyltransferase 1: ACAA1; sterol carrier protein 2: SCP2.

## Reaction sequence 79 (genes listed for only part of it)
1. GMP <=> Guanosine. GMP + H2O <=> Guanosine + Orthophosphate (R01227, EC 3.1.3.5). Catalysed by 5'-nucleotidase: NT5DC4, NT5C2, NT5C1B, NT5M, NT5C, NT5C1A; 5'-nucleotidase: NT5E.
2. Guanosine <=> Guanine. Reaction R02147.
3. Guanine <=> Xanthine. Guanine + H2O <=> Xanthine + Ammonia (R01676, EC 3.5.4.3). Catalysed by guanine deaminase: GDA (123849557).
4. Xanthine <=> Urate. Reaction R02103 (XDH), as in step 7 of reaction sequence 69. Alternatively: Reaction R02107 (XDH), as in step 7 of reaction sequence 69.

## Reaction sequence 80 (genes listed for only part of it)
1. IMP <=> Xanthosine 5'-phosphate. Reaction R01130.
2. Xanthosine 5'-phosphate <=> GMP. ATP + Xanthosine 5'-phosphate + Ammonia <=> AMP + Diphosphate + GMP (R01230, EC 6.3.5.2). Catalysed by GMP synthase (glutamine-hydrolysing): GMPS (123863687). Alternatively: ATP + Xanthosine 5'-phosphate + L-Glutamine + H2O <=> AMP + Diphosphate + GMP + L-Glutamate (R01231, EC 6.3.5.2). Catalysed by GMP synthase (glutamine-hydrolysing): GMPS.
3. GMP <=> GDP. Reaction R00332.
4. GDP <=> GTP. ATP + GDP <=> ADP + GTP (R00330, EC 2.7.4.6). Catalysed by nucleoside-diphosphate kinase: NME7.

## Reaction sequence 81 (genes listed for only part of it)
1. 1D-myo-Inositol 1,3,4,5-tetrakisphosphate <=> 1D-myo-Inositol 1,3,4-trisphosphate. 1D-myo-Inositol 1,3,4,5-tetrakisphosphate + H2O <=> 1D-myo-Inositol 1,3,4-trisphosphate + Orthophosphate (R03430, EC 3.1.3.56). Catalysed by inositol polyphosphate 5-phosphatase INPP5J/K: INPP5J (123852399), INPP5K (123854386).
2. 1D-myo-Inositol 1,3,4-trisphosphate <=> D-myo-Inositol 3,4-bisphosphate. Reaction R03427.
3. D-myo-Inositol 3,4-bisphosphate <=> 1D-myo-Inositol 3-phosphate. D-myo-Inositol 3,4-bisphosphate + H2O <=> 1D-myo-Inositol 3-phosphate + Orthophosphate (R04372, EC 3.1.3.66). Catalysed by inositol polyphosphate-4-phosphatase: INPP4B (123848211), INPP4A (123851392).
4. 1D-myo-Inositol 3-phosphate <=> myo-Inositol. 1D-myo-Inositol 3-phosphate + H2O <=> myo-Inositol + Orthophosphate (R01187, EC 3.1.3.25). Catalysed by myo-inositol-1(or 4)-monophosphatase: IMPA2 (123852786), IMPA1 (123858942).

## Reaction sequence 82 (genes listed for only part of it)
1. L-Histidine <=> Urocanate. L-Histidine <=> Urocanate + Ammonia (R01168, EC 4.3.1.3). Catalysed by histidine ammonia-lyase: HAL (123843411).
2. Urocanate <=> 4-Imidazolone-5-propanoate. 4-Imidazolone-5-propanoate <=> Urocanate + H2O (R02914, EC 4.2.1.49). Catalysed by urocanate hydratase: UROC1 (123864000).
3. 4-Imidazolone-5-propanoate <=> N-Formimino-L-glutamate. 4-Imidazolone-5-propanoate + H2O <=> N-Formimino-L-glutamate (R02288, EC 3.5.2.7). Catalysed by imidazolonepropionase: AMDHD1 (123843416).
4. N-Formimino-L-glutamate <=> N-Formyl-L-glutamate. Reaction R02286.
5. N-Formyl-L-glutamate <=> L-Glutamate. Reaction R00525.

## Reaction sequence 83 (genes listed for only part of it)
1. Glycine + Lipoylprotein <=> [Protein]-S8-aminomethyldihydrolipoyllysine + CO2. Reaction R03425.
2. [Protein]-S8-aminomethyldihydrolipoyllysine + Tetrahydrofolate <=> Dihydrolipoylprotein + 5,10-Methylenetetrahydrofolate + Ammonia (R04125, EC 2.1.2.10). Catalysed by glycine cleavage system T protein (aminomethyltransferase): AMT.
3. Dihydrolipoylprotein <=> Lipoylprotein. Dihydrolipoylprotein + NAD+ <=> Lipoylprotein + NADH + H+ (R03815, EC 1.8.1.4). Catalysed by dihydrolipoyl dehydrogenase: DLD.
4. From the substrate of step 2: Glycine + Tetrahydrofolate <=> Ammonia + 5,10-Methylenetetrahydrofolate. Reaction R01221 (DLD, AMT, 123840967, GCSH), as in step 10 of reaction sequence 65.

## Reaction sequence 84 (genes listed for only part of it)
1. D-Galactose <=> alpha-D-Galactose (R10619, EC 5.1.3.3). Catalysed by aldose 1-epimerase: GALM (123850998).
2. alpha-D-Galactose <=> alpha-D-Galactose 1-phosphate. ATP + alpha-D-Galactose <=> ADP + alpha-D-Galactose 1-phosphate (R01092, EC 2.7.1.6). Catalysed by galactokinase: GALK1 (123853762).
3. alpha-D-Galactose 1-phosphate + UDP-glucose <=> UDP-alpha-D-galactose + D-Glucose 1-phosphate. Reaction R00955.
4. UDP-alpha-D-galactose <=> UDP-glucose. UDP-glucose <=> UDP-alpha-D-galactose (R00291, EC 5.1.3.2). Catalysed by UDP-glucose 4-epimerase: GALE (123859962).

## Reaction sequence 85 (genes listed for only part of it)
1. Dermatan sulfate <=> (GalNAc)2 (GlcA)1 (LIdoA)1 (S)3. Reaction R07820.
2. (GalNAc)2 (GlcA)1 (LIdoA)1 (S)3 <=> (GalNAc)2 (GlcA)1 (LIdoA)1 (S)2. G13041 + H2O <=> G13042 + Sulfate (R07821, EC 3.1.6.13). Catalysed by iduronate 2-sulfatase: IDS.
3. (GalNAc)2 (GlcA)1 (LIdoA)1 (S)2 <=> (GalNAc)2 (GlcA)1 (S)2. G13042 + H2O <=> G12336 + L-Iduronic acid (R07822, EC 3.2.1.76). Catalysed by L-iduronidase: IDUA.
4. (GalNAc)2 (GlcA)1 (S)2 <=> (GalNAc)2 (GlcA)1 (S)1. Reaction R07823.
5. (GalNAc)2 (GlcA)1 (S)1 <=> DWA-2. G13043 + H2O <=> DWA-2 + N-Acetylgalactosamine (R07824, EC 3.2.1.35). Catalysed by hyaluronoglucosaminidase: HYAL2 (123833771), HYAL3 (123833772), SPAM1 (123835922), HYAL4 (123835923), 129045507.

## Reaction sequence 86 (genes listed for only part of it)
1. GTP <=> (8S)-3',8-Cyclo-7,8-dihydroguanosine 5'-triphosphate. Reaction R09394.
2. (8S)-3',8-Cyclo-7,8-dihydroguanosine 5'-triphosphate <=> Precursor Z. Reaction R11372.
3. Precursor Z <=> Molybdopterin. Precursor Z + 2 Thiocarboxy-[sulfur-carrier protein] <=> Molybdopterin + 2 Sulfur-carrier protein (R09395, EC 2.8.1.12). Catalysed by molybdopterin synthase catalytic subunit: MOCS2 (123863703).
4. Molybdopterin <=> Adenylated molybdopterin. ATP + Molybdopterin <=> Diphosphate + Adenylated molybdopterin (R09726, EC 2.7.7.75). Catalysed by gephyrin: GPHN (123861704).
5. Adenylated molybdopterin <=> Molybdoenzyme molybdenum cofactor. Adenylated molybdopterin + Molybdate <=> Molybdoenzyme molybdenum cofactor + AMP + H2O (R09735, EC 2.10.1.1). Catalysed by gephyrin: GPHN.

## Reaction sequence 87 (genes listed for only part of it)
1. Progesterone <=> 11-Deoxycorticosterone. Progesterone + [Reduced NADPH---hemoprotein reductase] + Oxygen <=> 11-Deoxycorticosterone + [Oxidized NADPH---hemoprotein reductase] + H2O (R02213, EC 1.14.14.16). Catalysed by steroid 21-monooxygenase: 123837590.
2. 11-Deoxycorticosterone <=> Corticosterone. 11-Deoxycorticosterone + 2 Reduced ferredoxin + Oxygen + 2 H+ <=> Corticosterone + 2 Oxidized ferredoxin + H2O (R03851, EC 1.14.15.4). Catalysed by steroid 11beta-monooxygenase: 123858670.
3. Corticosterone <=> 18-Hydroxycorticosterone. Reaction R03262.
4. 18-Hydroxycorticosterone <=> Aldosterone. Reaction R03263.

## Reaction sequence 88 (genes listed for only part of it)
1. 3-Phospho-D-glycerate <=> 3-Phosphonooxypyruvate. Reaction R01513.
2. 3-Phosphonooxypyruvate <=> O-Phospho-L-serine. O-Phospho-L-serine + 2-Oxoglutarate <=> 3-Phosphonooxypyruvate + L-Glutamate (R04173, EC 2.6.1.52). Catalysed by phosphoserine aminotransferase: PSAT1 (123849587).
3. O-Phospho-L-serine <=> L-Serine. O-Phospho-L-serine + H2O <=> L-Serine + Orthophosphate (R00582, EC 3.1.3.3). Catalysed by phosphoserine phosphatase: PSPH (123844689).

## Reaction sequence 89 (genes listed for only part of it)
1. Putrescine <=> N-Acetylputrescine. Reaction R01156.
2. N-Acetylputrescine <=> N4-Acetylaminobutanal. N-Acetylputrescine + H2O + Oxygen <=> N4-Acetylaminobutanal + Ammonia + Hydrogen peroxide (R04025, EC 1.4.3.4). Catalysed by monoamine oxidase: 123845764, MAOB (123845772).

Name of this pathway: Metabolic pathways - Mirounga angustirostris (Northern elephant seal)
KEGG pathway mano01100
